Pathway: Metabolic pathways - Ipomoea nil (Japanese morning glory) (part 14 of 14)
KEGG pathway ini01100
Organism: Ipomoea nil (Japanese morning glory) (Eukaryotes > Plants > Eudicots > Morning-glory family)
Genes are placed on KEGG's reference pathway by orthology. The organism may not use every step.

Further reactions
* Typhasterol <=> Castasterone. Typhasterol + NADPH + H+ + Oxygen <=> Castasterone + NADP+ + H2O (R07470, EC 1.14.-.-). Catalysed by typhasterol/6-deoxotyphasterol 2alpha-hydroxylase: 109192443, 109192444, 109192445, 109192446, 109192447, 109192448, 109192449, 109192450, 109192618.
* 9-cis-Retinol <=> 9-cis-Retinal. 9-cis-Retinol + NADP+ <=> 9-cis-Retinal + NADPH + H+ (R08383, EC 1.1.1.-). Catalysed by dehydrogenase/reductase SDR family member 4: 109165019, 109165185.
* N-Acetyl-D-galactosamine <=> N-Acetyl-alpha-D-galactosamine 1-phosphate. N-Acetyl-D-galactosamine + ATP <=> N-Acetyl-alpha-D-galactosamine 1-phosphate + ADP (R08967, EC 2.7.1.157). Catalysed by N-acetylgalactosamine kinase: 109176233.
* 7(1)-Hydroxychlorophyll a <=> Chlorophyll b. 7(1)-Hydroxychlorophyll a + NAD+ <=> Chlorophyll b + NADH + H+ (R09069, EC 1.1.1.294). Catalysed by chlorophyll(ide) b reductase: 109148373, 109186412.
* Chlorophyll b <=> Chlorophyllide b. Chlorophyllide b + Phytyl diphosphate <=> Chlorophyll b + Diphosphate (R09067, EC 2.5.1.62). Catalysed by chlorophyll/bacteriochlorophyll a synthase: 109157707, 109183446.
* Chlorophyll b <=> Chlorophyllide b. Chlorophyll b + H2O <=> Chlorophyllide b + Phytol (R09068, EC 3.1.1.14). Catalysed by chlorophyllase: 109161293, 109176252.
* 7(1)-Hydroxychlorophyll a <=> Chlorophyll b. 7(1)-Hydroxychlorophyll a + NADP+ <=> Chlorophyll b + NADPH + H+ (R09070, EC 1.1.1.294). Catalysed by chlorophyll(ide) b reductase: 109148373, 109186412.
* 7(1)-Hydroxychlorophyll a <=> Chlorophyll a. 7(1)-Hydroxychlorophyll a + 2 Reduced ferredoxin + 2 H+ <=> Chlorophyll a + 2 Oxidized ferredoxin + H2O (R09071, EC 1.17.7.2). Catalysed by 7-hydroxymethyl chlorophyll a reductase: 109162167.
* Links Long-chain acyl-CoA and CoA. Long-chain acyl-CoA + H2O <=> Long-chain fatty acid + CoA (R09450, EC 3.1.2.2). Catalysed by acyl-coenzyme A thioesterase 1/2/4: 109184689.
* Leukotriene C4 <=> Leukotriene D4. Leukotriene C4 + H2O <=> Leukotriene D4 + L-Glutamate (R09875, EC 3.4.19.14). Catalysed by gamma-glutamyltranspeptidase / glutathione hydrolase / leukotriene-C4 hydrolase: 109191715, 109193089.
* Linamarin <=> Acetone cyanohydrin. Linamarin + H2O <=> Acetone cyanohydrin + beta-D-Glucose (R10040, EC 3.2.1.21). Catalysed by beta-glucosidase: 109161702, 109162115, 109162116, 109162117, 109188042, 109191292; beta-glucosidase: 109159477, 109161886, 109163575, 109173850, 109173889, 109181392, 109181662, 109181906, 109191619, 109191638, 109191641, 109191663, 109191669, 109192820, 109193047, 109193075, 109193076; beta-glucosidase: 109150199, 109150703, 109163158, 109163160, 109164899, 109167266, 109167928, 109167931, 109171382, 109171383, 109175775, 109178354.
* Very-long-chain (3R)-3-hydroxyacyl-CoA <=> Very-long-chain 3-oxoacyl-CoA. Very-long-chain (3R)-3-hydroxyacyl-CoA + NADP+ <=> Very-long-chain 3-oxoacyl-CoA + NADPH + H+ (R10826, EC 1.1.1.330). Catalysed by 17beta-estradiol 17-dehydrogenase / very-long-chain 3-oxoacyl-CoA reductase: 109178251, 109178252, 109178253.
* Very-long-chain (3R)-3-hydroxyacyl-CoA <=> Very-long-chain trans-2,3-dehydroacyl-CoA. Very-long-chain (3R)-3-hydroxyacyl-CoA <=> Very-long-chain trans-2,3-dehydroacyl-CoA + H2O (R10827, EC 4.2.1.134). Catalysed by very-long-chain (3R)-3-hydroxyacyl-CoA dehydratase: 109180148, 109188898, 109192762.
* 1-Phosphatidyl-1D-myo-inositol 3,5-bisphosphate <=> 1-Phosphatidyl-1D-myo-inositol 5-phosphate. 1-Phosphatidyl-1D-myo-inositol 3,5-bisphosphate + H2O <=> 1-Phosphatidyl-1D-myo-inositol 5-phosphate + Orthophosphate (R10928, EC 3.1.3.95). Catalysed by myotubularin-related protein 1/2: 109148110.
* (S)-2-Aminobutanoate <=> 2-Oxobutanoate. (S)-2-Aminobutanoate + 2-Oxoglutarate <=> 2-Oxobutanoate + L-Glutamate (R10991, EC 2.6.1.42). Catalysed by branched-chain amino acid aminotransferase: 109149317, 109168564, 109169708, 109177794.
* (S)-2-Aminobutanoate <=> 2-Oxobutanoate. L-Alanine + 2-Oxobutanoate <=> Pyruvate + (S)-2-Aminobutanoate (R10992, EC 2.6.1.44). Catalysed by alanine-glyoxylate transaminase / (R)-3-amino-2-methylpropionate-pyruvate transaminase: 109157724, 109164010, 109172562.
* (S)-2-Aminobutanoate <=> gamma-L-Glutamyl-L-2-aminobutyrate. ATP + L-Glutamate + (S)-2-Aminobutanoate <=> ADP + Orthophosphate + gamma-L-Glutamyl-L-2-aminobutyrate (R10993, EC 6.3.2.2). Catalysed by glutamate---cysteine ligase: 109166725, 109189787.
* gamma-L-Glutamyl-L-2-aminobutyrate <=> Ophthalmate. ATP + gamma-L-Glutamyl-L-2-aminobutyrate + Glycine <=> ADP + Orthophosphate + Ophthalmate (R10994, EC 6.3.2.3). Catalysed by glutathione synthase: 109182400.
* 1-Phosphatidyl-1D-myo-inositol 3,5-bisphosphate <=> 1-Phosphatidyl-1D-myo-inositol 3-phosphate. 1-Phosphatidyl-1D-myo-inositol 3,5-bisphosphate + H2O <=> 1-Phosphatidyl-1D-myo-inositol 3-phosphate + Orthophosphate (R12124, EC 3.1.3.-). Catalysed by phosphatidylinositol 3,5-bisphosphate 5-phosphatase: 109176097, 109187917, 109188139, 109190672.
* (R)-3-(3,4-Dihydroxyphenyl)lactate <=> 3-(3,4-Dihydroxyphenyl)pyruvate. (R)-3-(3,4-Dihydroxyphenyl)lactate + NADP+ <=> 3-(3,4-Dihydroxyphenyl)pyruvate + NADPH + H+ (R12252, EC 1.1.1.237). Catalysed by hydroxyphenylpyruvate reductase: 109188277.
* Polyprenol <=> Dolichol. Dolichol + NADP+ <=> Polyprenol + NADPH + H+ (R12299, EC 1.3.1.94). Catalysed by 3-oxo-5-alpha-steroid 4-dehydrogenase 3 / polyprenol reductase: 109154703, 109154818.
* Dolichol <=> Dolichyl phosphate. CTP + Dolichol <=> CDP + Dolichyl phosphate (R01018, EC 2.7.1.108). Catalysed by dolichol kinase: 109192994.
* Dolichal <=> ditrans,polycis-Polyprenal. Dolichal + NADP+ <=> ditrans,polycis-Polyprenal + NADPH + H+ (R13444, EC 1.3.1.94). Catalysed by 3-oxo-5-alpha-steroid 4-dehydrogenase 3 / polyprenol reductase: 109154703, 109154818.
* C22972 <=> C22966 + Hexadecanoic acid. C22972 + H2O <=> C22966 + Hexadecanoic acid (R12687, EC 3.-.-.-). Catalysed by GPI inositol-deacylase: 109180424.
* C22966 <=> C22967. C22966 + H2O <=> C22967 + Unsaturated fatty acid (R13395, EC 3.1.1.-). Catalysed by post-GPI attachment to proteins factor 3: 109178271, 109186322.
* Daidzin <=> Daidzein. Daidzin + H2O <=> Daidzein + beta-D-Glucose (R13051, EC 3.2.1.21). Catalysed by beta-glucosidase: 109159477, 109161886, 109163575, 109173850, 109173889, 109181392, 109181662, 109181906, 109191619, 109191638, 109191641, 109191663, 109191669, 109192820, 109193047, 109193075, 109193076; beta-glucosidase: 109150199, 109150703, 109163158, 109163160, 109164899, 109167266, 109167928, 109167931, 109171382, 109171383, 109175775, 109178354.
* Acyl-[acyl-carrier protein] + Malonyl-[acyl-carrier protein] <=> 3-Oxoacyl-[acyl-carrier protein] + CO2 + Acyl-carrier protein (R02768, EC 2.3.1.179). Catalysed by 3-oxoacyl-[acyl-carrier-protein] synthase II: 109147722, 109147729, 109148205, 109156244, 109161251, 109164929, 109165795, 109166360, 109188388, 109190539, 109192394, 109192517.

Other genes on the map
* 109176021: cytochrome b-c1 complex subunit Rieske-4, mitochondrial-like [K00411; EC 7.1.1.8]
* 109179644: cytochrome b-c1 complex subunit Rieske-4, mitochondrial-like [K00411; EC 7.1.1.8]
* 109146953: cytochrome c1-2, heme protein, mitochondrial-like [K00413]
* 109163935: cytochrome c1-2, heme protein, mitochondrial [K00413]
* 109179704: cytochrome c1-2, heme protein, mitochondrial-like [K00413]
* 109154806: cytochrome b-c1 complex subunit 7-2-like [K00417]
* 109184398: cytochrome b-c1 complex subunit 7 [K00417]
* 109149539: plasma membrane ATPase 1 [K01535; EC 7.1.2.1]
* 109163167: ATPase 2, plasma membrane-type-like [K01535; EC 7.1.2.1]
* 109164668: plasma membrane ATPase 4-like [K01535; EC 7.1.2.1]
* 109173131: plasma membrane ATPase 4 [K01535; EC 7.1.2.1]
* 109177421: plasma membrane ATPase 4-like [K01535; EC 7.1.2.1]
* 109180790: plasma membrane ATPase 1-like [K01535; EC 7.1.2.1]
* 109185305: plasma membrane ATPase 1-like [K01535; EC 7.1.2.1]
* 109190520: plasma membrane ATPase 4-like [K01535; EC 7.1.2.1]
* 109191140: plasma membrane ATPase 1-like [K01535; EC 7.1.2.1]
* 109191704: plasma membrane ATPase 4 [K01535; EC 7.1.2.1]
* 109191798: ATPase 8, plasma membrane-type-like [K01535; EC 7.1.2.1]
* atpI (29082098): ATP synthase CF0 subunit IV [K02108]
* 109169594: ATP synthase subunit b', chloroplastic [K02109]
* atp8 (29082039): ATPase subunit 8 [K02109]
* atpF (29082094): ATP synthase CF0 subunit I [K02109]
* atpH (29082097): ATP synthase CF0 subunit III [K02110]
* atpA (29082205): ATP synthase CF1 alpha subunit [K02111; EC 7.1.2.2, 7.2.2.1]
* atpB (29082096): ATP synthase CF1 beta subunit [K02112; EC 7.1.2.2, 7.2.2.1]
* 109149505: ATP synthase delta chain, chloroplastic [K02113]
* 109150692: ATP synthase subunit delta, chloroplastic [K02113]
* atpE (29082198): ATP synthase CF1 epsilon subunit [K02114]
* 109167285: ATP synthase gamma chain, chloroplastic [K02115]
* 109190724: ATP synthase gamma chain, chloroplastic-like [K02115]
* atp6 (29082063): ATPase subunit 6 [K02126]
* 109154117: ATP synthase subunit alpha, mitochondrial [K02132]
* atp1 (29082050): ATPase subunit 1 [K02132]
* 109157609: ATP synthase subunit beta, mitochondrial-like [K02133; EC 7.1.2.2]
* 109161082: ATP synthase subunit beta, mitochondrial [K02133; EC 7.1.2.2]
* 109177927: ATP synthase subunit beta, mitochondrial [K02133; EC 7.1.2.2]
* 109146548: ATP synthase subunit delta', mitochondrial-like [K02134]
* 109179399: ATP synthase subunit delta', mitochondrial [K02134]
* 109182541: ATP synthase subunit delta', mitochondrial-like [K02134]
* 109149631: ATP synthase subunit gamma, mitochondrial-like [K02136]
* 109162807: ATP synthase subunit gamma, mitochondrial [K02136]
* 109151747: ATP synthase subunit O, mitochondrial-like [K02137]
* 109181300: ATP synthase subunit O, mitochondrial [K02137]
* 109188735: ATP synthase subunit d, mitochondrial [K02138]
* 109193475: ATP synthase subunit d, mitochondrial-like [K02138]
* 109171138: uncharacterized LOC109171138 [K02140]
* 109186724: uncharacterized LOC109186724 [K02140]
* 109193172: uncharacterized LOC109193172 [K02140]
* 109184391: V-type proton ATPase subunit H [K02144]
* 109188286: V-type proton ATPase catalytic subunit A-like [K02145; EC 7.1.2.2]
* 109190655: V-type proton ATPase catalytic subunit A-like [K02145; EC 7.1.2.2]
* 109192434: V-type proton ATPase catalytic subunit A [K02145; EC 7.1.2.2]
* 109180600: V-type proton ATPase subunit d2 [K02146]
* 109159216: V-type proton ATPase subunit B 2 [K02147]
* 109162021: V-type proton ATPase subunit B 1 [K02147]
* 109150601: V-type proton ATPase subunit C-like [K02148]
* DR07 (109183852): V-type proton ATPase subunit C-like [K02148]
* 109163892: V-type proton ATPase subunit D [K02149]
* 109148251: V-type proton ATPase subunit E-like [K02150]
* 109148252: V-type proton ATPase subunit E [K02150]
* 109157167: V-type proton ATPase subunit E-like [K02150]
* 109180884: V-type proton ATPase subunit E-like [K02150]
* 109173758: V-type proton ATPase subunit F-like [K02151]
* 109173759: V-type proton ATPase subunit F-like [K02151]
* 109173762: V-type proton ATPase subunit F-like [K02151]
* 109179403: V-type proton ATPase subunit G1-like [K02152]
* 109185806: V-type proton ATPase subunit G1-like [K02152]
* 109187483: V-type proton ATPase subunit G 1 [K02152]
* 109190648: V-type proton ATPase subunit G 1-like [K02152]
* 109149604: V-type proton ATPase subunit a3-like [K02154]
* 109163299: V-type proton ATPase subunit a1-like [K02154]
* 109165095: V-type proton ATPase subunit a3-like [K02154]
* 109192943: V-type proton ATPase subunit a1-like [K02154]
* 109149789: V-type proton ATPase subunit c1 [K02155]
* 109153319: V-type proton ATPase 16 kDa proteolipid subunit [K02155]
* 109161476: V-type proton ATPase 16 kDa proteolipid subunit [K02155]
* 109165198: uncharacterized LOC109165198 [K02155]
* 109165544: V-type proton ATPase 16 kDa proteolipid subunit [K02155]
* 109170611: V-type proton ATPase subunit c1 [K02155]
* cox1 (29082072): cytochrome c oxidase subunit 1 [K02256; EC 7.1.1.9]
* 109177754: cytochrome c oxidase assembly protein COX11, mitochondrial [K02258]
* cox2 (29082029): cytochrome c oxidase subunit 2 [K02261]
* cox3 (29082067): cytochrome c oxidase subunit 3 [K02262]
* 109146960: cytochrome c oxidase subunit 5b-1, mitochondrial-like [K02265]
* 109179702: putative cytochrome c oxidase subunit 5b-like [K02265]
* 109168558: cytochrome c oxidase subunit 6a, mitochondrial-like [K02266]
* 109177796: cytochrome c oxidase subunit 6a, mitochondrial-like [K02266]
* 109149665: cytochrome c oxidase subunit 6b-1-like [K02267]
* 109166167: cytochrome c oxidase subunit 6b-2-like [K02267]
* 109172782: cytochrome c oxidase subunit 6b-2 [K02267]
* 109184822: cytochrome c oxidase subunit 6b-3-like [K02267]
* 109185322: putative cytochrome c oxidase subunit 6b-like [K02267]
* petA (29082101): cytochrome f [K02634]
* petB (29082102): cytochrome b6 [K02635]
* petD (29082134): cytochrome b6/f complex subunit IV [K02637]
* 109184511: plastocyanin [K02638]
* 109157204: ferredoxin-1 [K02639]
* 109164774: ferredoxin-A-like [K02639]
* 109169283: ferredoxin, root R-B1-like [K02639]
* 109176690: ferredoxin-1 [K02639]
* 109186627: ferredoxin, root R-B2-like [K02639]
* 109192912: ferredoxin-1-like [K02639]
* petG (29082121): cytochrome b6/f complex subunit V [K02640]
* 109153044: ferredoxin--NADP reductase, root-type isozyme, chloroplastic-like [K02641; EC 1.18.1.2]
* 109172691: ferredoxin--NADP reductase, leaf-type isozyme, chloroplastic [K02641; EC 1.18.1.2]
* 109174014: ferredoxin--NADP reductase, root-type isozyme, chloroplastic-like [K02641; EC 1.18.1.2]
* 109166050: photosystem I reaction center subunit II, chloroplastic-like [K02692]
* 109161742: photosystem I reaction center subunit IV B, chloroplastic-like [K02693]
* 109173720: photosystem I reaction center subunit IV B, chloroplastic-like [K02693]
* 109164992: photosystem I reaction center subunit III, chloroplastic [K02694]
* 109192472: photosystem I reaction center subunit VI, chloroplastic [K02695]
* psaI (29082093): photosystem I subunit VIII [K02696]
* psaJ (29082201): photosystem I subunit IX [K02697]
* 109174926: photosystem I reaction center subunit psaK, chloroplastic [K02698]
* 109182923: photosystem I reaction center subunit XI, chloroplastic [K02699]
* 109146525: photosystem I reaction center subunit N, chloroplastic [K02701]
* 109157544: photosystem I reaction center subunit N, chloroplastic-like [K02701]
* 109192065: photosystem I reaction center subunit N, chloroplastic-like [K02701]
* psbB (29082118): photosystem II CP47 chlorophyll apoprotein [K02704]
* psbC (29082131): photosystem II CP43 chlorophyll apoprotein [K02705]
* psbE (29082133): photosystem II cytochrome b559 alpha subunit [K02707]
* psbF (29082138): photosystem II cytochrome b559 beta subunit [K02708]
* psbH (29082140): photosystem II phosphoprotein [K02709]
* psbI (29082137): photosystem II protein I [K02710]
* psbJ (29082117): photosystem II protein J [K02711]
* psbK (29082202): photosystem II protein K [K02712]
* psbL (29082136): photosystem II protein L [K02713]
* psbM (29082122): photosystem II protein M [K02714]
* 109180521: oxygen-evolving enhancer protein 1, chloroplastic [K02716]
* 109189229: oxygen-evolving enhancer protein 1, chloroplastic-like [K02716]
* 109158881: oxygen-evolving enhancer protein 2, chloroplastic-like [K02717]
* 109193566: psbP-like protein 1, chloroplastic [K02717]
* psbT (29082129): photosystem II protein T [K02718]
* 109161088: photosystem II reaction center W protein, chloroplastic [K02721]
* 109172013: photosystem II core complex proteins psbY, chloroplastic [K02723]
* psbZ (29082208): photosystem II protein Z [K02724]
* 109190828: photosystem II 10 kDa polypeptide, chloroplastic [K03541]
* 109172252: photosystem II 22 kDa protein, chloroplastic [K03542]
* 109179686: V-type proton ATPase subunit c''1 [K03661]
* petN (29082181): cytochrome b6/f complex subunit VIII [K03689]
* 109155872: external alternative NAD(P)H-ubiquinone oxidoreductase B1, mitochondrial-like [K03885; EC 1.6.5.9]
* 109165358: external alternative NAD(P)H-ubiquinone oxidoreductase B2, mitochondrial-like [K03885; EC 1.6.5.9]
* 109170527: external alternative NAD(P)H-ubiquinone oxidoreductase B2, mitochondrial-like [K03885; EC 1.6.5.9]
* 109170572: internal alternative NAD(P)H-ubiquinone oxidoreductase A1, mitochondrial-like [K03885; EC 1.6.5.9]
* 109173645: internal alternative NAD(P)H-ubiquinone oxidoreductase A1, mitochondrial-like [K03885; EC 1.6.5.9]
* 109173646: internal alternative NAD(P)H-ubiquinone oxidoreductase A1, mitochondrial-like [K03885; EC 1.6.5.9]
* 109187931: external alternative NAD(P)H-ubiquinone oxidoreductase B4, mitochondrial-like [K03885; EC 1.6.5.9]
* 109168923: NADH dehydrogenase [ubiquinone] iron-sulfur protein 4, mitochondrial-like [K03937]
* 109188962: NADH dehydrogenase [ubiquinone] iron-sulfur protein 4, mitochondrial [K03937]
* 109164038: NADH dehydrogenase [ubiquinone] iron-sulfur protein 5-B-like [K03938]
* 109182518: NADH dehydrogenase [ubiquinone] iron-sulfur protein 5-B [K03938]
* 109146510: NADH dehydrogenase [ubiquinone] iron-sulfur protein 6, mitochondrial [K03939]
* 109156372: NADH dehydrogenase [ubiquinone] 1 alpha subcomplex subunit 2 [K03946]
* 109172988: probable NADH dehydrogenase [ubiquinone] 1 alpha subcomplex subunit 5, mitochondrial [K03949]
* 109152254: NADH dehydrogenase [ubiquinone] 1 alpha subcomplex subunit 6 [K03950]
* 109152618: NADH dehydrogenase [ubiquinone] 1 alpha subcomplex subunit 8-B-like [K03952]
* 109176277: NADH dehydrogenase [ubiquinone] 1 alpha subcomplex subunit 8-B [K03952]
* 109161658: NADH dehydrogenase [ubiquinone] 1 alpha subcomplex subunit 9, mitochondrial-like [K03953]
* 109173679: NADH dehydrogenase [ubiquinone] 1 alpha subcomplex subunit 9, mitochondrial [K03953]
* 109157359: acyl carrier protein 2, mitochondrial-like [K03955]
* 109164012: acyl carrier protein 1, mitochondrial-like [K03955]
* 109172272: acyl carrier protein 3, mitochondrial [K03955]
* 109182436: acyl carrier protein 1, mitochondrial-like [K03955]
* 109185911: acyl carrier protein 1, mitochondrial-like [K03955]
* 109188123: acyl carrier protein 2, mitochondrial-like [K03955]
* 109166852: NADH dehydrogenase [ubiquinone] 1 beta subcomplex subunit 7 [K03963]
* 109181543: NADH dehydrogenase [ubiquinone] 1 beta subcomplex subunit 9 [K03965]
* 109159508: NADH dehydrogenase [ubiquinone] 1 beta subcomplex subunit 10-B [K03966]
* 109172132: NADH dehydrogenase [ubiquinone] 1 beta subcomplex subunit 10-B-like [K03966]
* 109177369: glycosylphosphatidylinositol anchor attachment 1 protein [K05289]
* 109161602: putative GPI-anchor transamidase [K05290]
* 109184806: putative GPI-anchor transamidase [K05290]
* 109158659: GPI transamidase component PIG-S-like [K05291]
* 109182747: GPI transamidase component PIG-S-like [K05291]
* 109162131: GPI transamidase component PIG-T [K05292]
* 109174764: phosphatidylinositol glycan anchor biosynthesis class U protein [K05293]
* 109148537: cytochrome c [K08738]
* 109169945: cytochrome c [K08738]
* 109162068: photosynthetic NDH subunit of lumenal location 2, chloroplastic [K08901]
* 109165818: oxygen-evolving enhancer protein 3-1, chloroplastic [K08901]
* 109187653: photosynthetic NDH subunit of lumenal location 3, chloroplastic [K08901]
* 109155594: photosystem II repair protein PSB27-H1, chloroplastic [K08902]
* 109173677: photosystem II reaction center PSB28 protein, chloroplastic [K08903]
* 109180052: photosystem I reaction center subunit V, chloroplastic [K08905]
* 109165550: cytochrome c6, chloroplastic [K08906]
* 109187479: chlorophyll a-b binding protein 6, chloroplastic [K08907]
* 109175692: chlorophyll a-b binding protein 7, chloroplastic [K08908]
* 109192433: photosystem I chlorophyll a/b-binding protein 6, chloroplastic [K08908]
* 109150641: chlorophyll a-b binding protein 8, chloroplastic-like [K08909]
* 109188250: chlorophyll a-b binding protein 8, chloroplastic [K08909]
* 109149734: chlorophyll a-b binding protein P4, chloroplastic [K08910]
* 109149799: photosystem I chlorophyll a/b-binding protein 5, chloroplastic [K08911]
* 109165479: chlorophyll a-b binding protein of LHCII type 1-like [K08912]
* 109183679: chlorophyll a-b binding protein of LHCII type 1-like [K08912]
* 109183680: chlorophyll a-b binding protein of LHCII type 1 [K08912]
* 109183685: chlorophyll a-b binding protein of LHCII type 1-like [K08912]
* 109183687: chlorophyll a-b binding protein of LHCII type 1-like [K08912]
* Lhcb1 (109183688): chlorophyll a-b binding protein of LHCII type 1-like [K08912]
* 109183708: chlorophyll a-b binding protein of LHCII type 1 [K08912]
* 109187621: chlorophyll a-b binding protein 5, chloroplastic [K08913]
* 109178256: chlorophyll a-b binding protein 13, chloroplastic [K08914]
* 109157842: chlorophyll a-b binding protein CP29.1, chloroplastic-like [K08915]
* 109159025: chlorophyll a-b binding protein CP29.1, chloroplastic-like [K08915]
* 109152400: chlorophyll a-b binding protein CP26, chloroplastic [K08916]
* 109164838: chlorophyll a-b binding protein CP24 10A, chloroplastic [K08917]
* 109165503: chlorophyll a-b binding protein CP24 10A, chloroplastic [K08917]
* 109150720: delta(12)-fatty-acid desaturase FAD2-like [K10256; EC 1.14.19.6, 1.14.19.22]
* 109152414: delta(12)-acyl-lipid-desaturase-like [K10256; EC 1.14.19.6, 1.14.19.22]
* 109182042: delta(12)-fatty-acid desaturase FAD2-like [K10256; EC 1.14.19.6, 1.14.19.22]
* 109188761: probable NADH dehydrogenase [ubiquinone] 1 alpha subcomplex subunit 12 [K11352]
* 109162124: NADH dehydrogenase [ubiquinone] 1 alpha subcomplex subunit 13-B-like [K11353]
* 109176506: NADH dehydrogenase [ubiquinone] 1 alpha subcomplex subunit 13-B [K11353]
* 109181900: chlorophyll a-b binding protein of LHCII type 1 [K14172]
* 109160205: photosystem I subunit O [K14332]
* a4Lea (109193282): alpha-(1,4)-fucosyltransferase [K14412; EC 2.4.1.65]
* 109162126: beta-1,3-galactosyltransferase GALT1 [K14413; EC 2.4.1.-]
* 109161186: probable isoprenylcysteine alpha-carbonyl methylesterase ICMEL2 [K15889; EC 3.1.1.-]
* 109171726: probable isoprenylcysteine alpha-carbonyl methylesterase ICMEL2 [K15889; EC 3.1.1.-]
* 109189261: probable isoprenylcysteine alpha-carbonyl methylesterase ICMEL2 [K15889; EC 3.1.1.-]
* 109185628: putative membrane-bound O-acyltransferase C24H6.01c [K25162]

Modules complete in this genome
* Lysine biosynthesis, DAP aminotransferase pathway, aspartate => lysine (M00527)
* Tocopherol/tocotorienol biosynthesis, homogentisate + phytyl/geranylgeranyl-PP => tocopherol/tocotorienol (M00112)
* Jasmonic acid biosynthesis (M00113)
* Valine/isoleucine biosynthesis, pyruvate => valine / 2-oxobutanoate => isoleucine (M00019)
* Serine biosynthesis, glycerate-3P => serine (M00020)
* Cysteine biosynthesis, serine => cysteine (M00021)
* Shikimate pathway, phosphoenolpyruvate + erythrose-4P => chorismate (M00022)
* Tryptophan biosynthesis, chorismate => tryptophan (M00023)
* GABA (gamma-Aminobutyrate) shunt (M00027)
* Riboflavin biosynthesis, plants and bacteria, GTP => riboflavin/FMN/FAD (M00125)
* Tetrahydrofolate biosynthesis, GTP => THF (M00126)
* Ethylene biosynthesis, methionine => ethylene (M00368)
* C10-C20 isoprenoid biosynthesis, bacteria (M00364)
* C10-C20 isoprenoid biosynthesis, plants (M00366)
* Histidine biosynthesis, PRPP => histidine (M00026)
* Ornithine biosynthesis, glutamate => ornithine (M00028)
* Pyrimidine degradation, uracil => beta-alanine, thymine => 3-aminoisobutanoate (M00046)
* De novo purine biosynthesis, PRPP + glutamine => IMP (M00048)
* Adenine ribonucleotide biosynthesis, IMP => ADP,ATP (M00049)
* Guanine ribonucleotide biosynthesis, IMP => GDP,GTP (M00050)
* Pyrimidine ribonucleotide biosynthesis, UMP => UDP/UTP,CDP/CTP (M00052)
* Inositol phosphate metabolism, Ins(1,3,4)P3 => phytate (M00132)
* Polyamine biosynthesis, arginine => ornithine => putrescine (M00134)
* Deoxyribonucleotide biosynthesis, ADP/GDP/CDP/UDP => dATP/dGTP/dCTP/dUTP (M00053)
* Methionine salvage pathway (M00034)
* Leucine degradation, leucine => acetoacetate + acetyl-CoA (M00036)
* Tyrosine biosynthesis, chorismate => arogenate => tyrosine (M00040)
* beta-Oxidation, acyl-CoA synthesis (M00086)
* Flavanone biosynthesis, phenylalanine => naringenin (M00137)
* Flavonoid biosynthesis, naringenin => pelargonidin (M00138)
* N-glycan precursor biosynthesis (M00055)
* Monolignol biosynthesis, phenylalanine/tyrosine => monolignol (M00039)
* Tyrosine degradation, tyrosine => homogentisate (M00044)
* NADH dehydrogenase (ubiquinone) Fe-S protein/flavoprotein complex, mitochondria (M00143)
* Castasterone biosynthesis, plants, campesterol => castasterone (M00371)
* NAD(P)H:quinone oxidoreductase, chloroplasts and cyanobacteria (M00145)
* Succinate dehydrogenase (ubiquinone) (M00148)
* Citrate cycle, first carbon oxidation, oxaloacetate => 2-oxoglutarate (M00010)
* Citrate cycle, second carbon oxidation, 2-oxoglutarate => oxaloacetate (M00011)
* Glyoxylate cycle (M00012)
* Glycolysis, core module involving three-carbon compounds (M00002)
* Gluconeogenesis, oxaloacetate => fructose-6P (M00003)
* Pentose phosphate pathway (Pentose phosphate cycle) (M00004)
* PRPP biosynthesis, ribose-5P => PRPP (M00005)
* Pentose phosphate pathway, oxidative phase, glucose-6P => ribulose-5P (M00006)
* Glycolysis (Embden-Meyerhof pathway), glucose => pyruvate (M00001)
* Abscisic acid biosynthesis, plants, 9'-cis-neoxanthin/9-cis-violaxanthin => abscisic acid (M00372)
* Ascorbate biosynthesis, plants, fructose-6P => ascorbate (M00114)
* NAD biosynthesis, aspartate => quinolinate => NAD (M00115)
* Glutathione biosynthesis, glutamate => glutathione (M00118)
* Fatty acid elongation in endoplasmic reticulum (M00415)
* Pentose phosphate pathway, non-oxidative phase, fructose-6P => ribose-5P (M00007)
* Citrate cycle (TCA cycle, Krebs cycle) (M00009)
* Proline biosynthesis, glutamate => proline (M00015)
* Methionine biosynthesis, aspartate => homoserine => methionine (M00017)
* Threonine biosynthesis, aspartate => homoserine => threonine (M00018)
* Coenzyme A biosynthesis, pantothenate => CoA (M00120)
* Heme biosynthesis, plants and bacteria, glutamate => heme (M00121)
* Biotin biosynthesis, pimeloyl-ACP/CoA => biotin (M00123)
* C5 isoprenoid biosynthesis, mevalonate pathway (M00095)
* C5 isoprenoid biosynthesis, non-mevalonate pathway (M00096)
* Lycopene biosynthesis, geranylgeranyl-PP => lycopene (M00097)
* Acylglycerol degradation (M00098)
* Sphingosine biosynthesis (M00099)
* Sphingosine degradation (M00100)
* C4-dicarboxylic acid cycle, phosphoenolpyruvate carboxykinase type (M00170)
* C4-dicarboxylic acid cycle, NAD - malic enzyme type (M00171)
* C4-dicarboxylic acid cycle, NADP - malic enzyme type (M00172)
* UDP-Glc biosynthesis, Glc => UDP-Glc (M00549)
* Betaine biosynthesis, choline => betaine (M00555)
* Glycine cleavage system (M00621)
* Assimilatory nitrate reduction, nitrate => ammonia (M00531)
* Photorespiration (M00532)
* N-glycosylation by oligosaccharyltransferase (M00072)
* N-glycan precursor trimming (M00073)
* Isoleucine biosynthesis, threonine => 2-oxobutanoate => isoleucine (M00570)
* F-type ATPase, prokaryotes and chloroplasts (M00157)
* Leucine biosynthesis, 2-oxoisovalerate => 2-oxoisocaproate (M00432)
* Pectin degradation (M00081)
* Fatty acid biosynthesis, initiation (M00082)
* Fatty acid biosynthesis, elongation (M00083)
* Photosystem II (M00161)
* CAM (Crassulacean acid metabolism), dark (M00168)
* Pyruvate oxidation, pyruvate => acetyl-CoA (M00307)
* beta-Oxidation (M00087)
* Triacylglycerol biosynthesis (M00089)
* Phosphatidylethanolamine (PE) biosynthesis, ethanolamine => PE (M00092)
* Ceramide biosynthesis (M00094)
* Photosystem I (M00163)
* Reductive pentose phosphate cycle (Calvin cycle) (M00165)
* CAM (Crassulacean acid metabolism), light (M00169)
* Arginine biosynthesis, ornithine => arginine (M00844)
* Glycogen biosynthesis, glucose-1P => glycogen/starch (M00854)
* Lipoic acid biosynthesis, plants and bacteria, octanoyl-ACP => dihydrolipoyl-E2/H (M00881)
* Lipoic acid biosynthesis, eukaryotes, octanoyl-ACP => dihydrolipoyl-H (M00882)
* Molybdenum cofactor biosynthesis, GTP => molybdenum cofactor (M00880)
* UDP-GlcNAc biosynthesis, eukaryotes, Fru-6P => UDP-GlcNAc (M00892)
* Phenylalanine biosynthesis, chorismate => arogenate => phenylalanine (M00910)
* Pyrimidine deoxyribonucleotide biosynthesis, UDP => dTTP (M00938)
* Gibberellin A12 biosynthesis, plants, GAPP => GA12 (M00927)
* Proline degradation, proline => glutamate (M00970)
* Proline metabolism (M00972)
* Phytosterol biosynthesis, squalene 2,3-epoxide => campesterol/sitosterol (M00917)
* Phylloquinone biosynthesis, chorismate (+ phytyl-PP) => phylloquinol (M00932)
* Plastoquinone biosynthesis, homogentisate + solanesyl-PP => plastoquinol (M00933)
* Pyridoxal phosphate biosynthesis, R5P + glyceraldehyde-3P + glutamine => pyridoxal-P (M00916)
* Thiamine biosynthesis, plants, AIR (+ NAD+) => TMP/thiamine/TPP (M00897)
* Thiamine salvage pathway, HMP/HET => TMP (M00899)
* Melatonin biosynthesis, plants, tryptophan => serotonin => melatonin (M00936)
* Gibberellin A4/A1 biosynthesis, plants, GA12/GA53 => GA4/GA1 (M00928)
* UDP-L-Ara biosynthesis, L-Ala => UDP-L-Ala (M00998)
* GDP-L-Fuc biosynthesis, GDP-Man => GDP-L-Fuc (M01016)
* UDP-Xyl/L-Ara biosynthesis, UDP-Glc => UDP-Xyl => UDP-L-Ala (M00997)
* Lutein biosynthesis, plants, lycopene => lutein (M01040)
* UDP-GlcA/GalA biosynthesis, UDP-Glc => UDP-GlcA => UDP-GalA (M00999)
* Sulfoquinovosyldiacylglycerol (SQDG) biosynthesis, glucose-1P => SQDG (M01048)
* UDP-L-Rha biosynthesis, UDP-Glc => UDP-L-Rha (M01021)
* UDP-GlcA biosynthesis, myo-inositol => GlcA => UDP-GlcA (M00994)
* Xanthophyll cycle (M01046)
* UDP-GlcNAc biosynthesis, GlcNAc => UDP-GlcNAc (M01003)
* GDP-Man biosynthesis, Man => GDP-Man (M01015)
* Assimilatory sulfate reduction, plants, sulfate => H2S (M00987)
* Zeaxanthin biosynthesis, lycopene => beta-carotene => zeaxanthin (M01045)
* GDP-L-Fuc biosynthesis, L-Fuc => GDP-L-Fuc (M01001)
* GDP-Man biosynthesis, Fru-6P => GDP-Man (M01000)

Related pathways
* Glycolysis / Gluconeogenesis; Citrate cycle (TCA cycle); Pentose phosphate pathway; Pentose and glucuronate interconversions; Fructose and mannose metabolism; Galactose metabolism; Ascorbate and aldarate metabolism; Fatty acid biosynthesis; Fatty acid elongation; Fatty acid degradation; Cutin, suberine and wax biosynthesis; Steroid biosynthesis; Ubiquinone and other terpenoid-quinone biosynthesis; Oxidative phosphorylation; Photosynthesis; Photosynthesis - antenna proteins; Arginine biosynthesis; Purine metabolism; Caffeine metabolism; Pyrimidine metabolism; Alanine, aspartate and glutamate metabolism; Glycine, serine and threonine metabolism; Monobactam biosynthesis; Cysteine and methionine metabolism; Valine, leucine and isoleucine degradation; Valine, leucine and isoleucine biosynthesis; Lysine biosynthesis; Lysine degradation; Arginine and proline metabolism; Histidine metabolism; Tyrosine metabolism; Phenylalanine metabolism; Tryptophan metabolism; Phenylalanine, tyrosine and tryptophan biosynthesis; beta-Alanine metabolism; Taurine and hypotaurine metabolism; Phosphonate and phosphinate metabolism; Selenocompound metabolism; Cyanoamino acid metabolism; D-Amino acid metabolism; Glutathione metabolism; Starch and sucrose metabolism; N-Glycan biosynthesis; Other glycan degradation; Various types of N-glycan biosynthesis; Other types of O-glycan biosynthesis; Amino sugar and nucleotide sugar metabolism; Glycosaminoglycan degradation; Exopolysaccharide biosynthesis; Glycerolipid metabolism; Inositol phosphate metabolism; Glycosylphosphatidylinositol (GPI)-anchor biosynthesis; Glycerophospholipid metabolism; Ether lipid metabolism; Arachidonic acid metabolism; Linoleic acid metabolism; alpha-Linolenic acid metabolism; Sphingolipid metabolism; Glycosphingolipid biosynthesis - lacto and neolacto series; Glycosphingolipid biosynthesis - globo and isoglobo series; Glycosphingolipid biosynthesis - ganglio series; Pyruvate metabolism; Glyoxylate and dicarboxylate metabolism; Propanoate metabolism; Butanoate metabolism; C5-Branched dibasic acid metabolism; One carbon pool by folate; Carbon fixation by Calvin cycle; Thiamine metabolism; Riboflavin metabolism; Vitamin B6 metabolism; Nicotinate and nicotinamide metabolism; Pantothenate and CoA biosynthesis; Biotin metabolism; Lipoic acid metabolism; Folate biosynthesis; Porphyrin metabolism; Terpenoid backbone biosynthesis; Monoterpenoid biosynthesis; Diterpenoid biosynthesis; Brassinosteroid biosynthesis; Carotenoid biosynthesis; Zeatin biosynthesis; Sesquiterpenoid and triterpenoid biosynthesis; Nitrogen metabolism; Sulfur metabolism; Phenylpropanoid biosynthesis; Flavonoid biosynthesis; Anthocyanin biosynthesis; Isoflavonoid biosynthesis; Flavone and flavonol biosynthesis; Isoquinoline alkaloid biosynthesis; Tropane, piperidine and pyridine alkaloid biosynthesis; Betalain biosynthesis; Glucosinolate biosynthesis; Biosynthesis of various plant secondary metabolites; Biosynthesis of unsaturated fatty acids
